Nicotinate and nicotinamide metabolism in an organism that the file does not name
Subsystem of eciSM966 (ecModels, model), a genome-scale metabolic model of an organism that the file does not name. It holds 26 reactions and 13 genes.

1. NAD+ glycohydrolase, EC 3.2.2.5, 3.2.2.6
   H2O + NAD => ADP-ribose + H+ + nicotinamide  (cytoplasm)

2. Nicotinamide amidohydrolase (No1)
   H2O + nicotinamide + 7.3099e-05 prot_W0T9K9 => ammonium + nicotinate  (cytoplasm)
   Genes: PNC1

3. Nicotinate D-ribonucleotide:diphosphate phosphoribosyltransferase (No1)
   H+ + nicotinate + PRPP + 0.0011111 prot_W0TAZ2 => diphosphate + nicotinic acid D-ribonucleotide  (cytoplasm)
   Genes: NPT1

4. ATP:nicotinamide-nucleotide adenylyltransferase, EC 2.7.7.1, 2.7.7.18
   ATP + 4 H+ + nicotinic acid D-ribonucleotide => deamido-NAD(+) + diphosphate  (cytoplasm)
   Genes: NMA1

5. Deamino-NAD+ nucleotidohydrolase, EC 3.6.1.9, 3.6.1.22
   deamido-NAD(+) + H2O => AMP + 5 H+ + nicotinic acid D-ribonucleotide  (cytoplasm)
   Genes: NPP1 or NPY1

6. Nicotinate D-ribonucleotide phosphohydrolase (arm)
   H2O + nicotinic acid D-ribonucleotide => pmet_r_0967  (cytoplasm)
   Genes: ISN1 or SDT1

7. Nicotinate D-ribonucleotide phosphohydrolase (No1)
   2.9869e-06 prot_W0TA80 + pmet_r_0967 => nicotinate D-ribonucleoside + phosphate  (cytoplasm)
   Genes: ISN1

8. ATP[c]+nicotinate D-ribonucleoside[c]=>ADP[c]+nicotinic acid D-ribonucleotide[c] (No1)
   ATP + nicotinate D-ribonucleoside + 0.0001634 prot_W0TD38 => ADP + H+ + nicotinic acid D-ribonucleotide  (cytoplasm)
   Genes: NRK1

9. Nicotinate D-ribonucleotide:diphosphate phosphoribosyltransferase (reversible) (No1)
   diphosphate + nicotinic acid D-ribonucleotide + 0.0007716 prot_W0TAZ2 => H+ + nicotinate + PRPP  (cytoplasm)
   Genes: NPT1

10. Nicotinate D-ribonucleoside:orthophosphate ribosyltransferase (No1)
   alpha-D-ribose 1-phosphate + H+ + nicotinate + 2.3148e-06 prot_W0TEM5 => nicotinate D-ribonucleoside + phosphate  (cytoplasm)
   Genes: PNP1

11. H2O[c]+nicotinate D-ribonucleoside[c] => D-ribose[c]+H+[c]+nicotinate[c] (No1)
   H2O + nicotinate D-ribonucleoside + 1.1871e-05 prot_W0T754 => D-ribose + H+ + nicotinate  (cytoplasm)
   Genes: URH1

12. Nicotinate D-ribonucleoside:orthophosphate ribosyltransferase (reversible) (No1)
   nicotinate D-ribonucleoside + phosphate + 4.9603e-06 prot_W0TEM5 => alpha-D-ribose 1-phosphate + H+ + nicotinate  (cytoplasm)
   Genes: PNP1

13. N-Ribosylnicotinamide:orthophosphate ribosyltransferase (reversible) (No1)
   alpha-D-ribose 1-phosphate + H+ + nicotinamide + 2.3148e-06 prot_W0TEM5 => nicotinamide ribose + phosphate  (cytoplasm)
   Genes: PNP1

14. N-ribosylnicotinamide ribohydrolase (No1)
   H2O + nicotinamide ribose + 1.1871e-05 prot_W0T754 => D-ribose + H+ + nicotinamide  (cytoplasm)
   Genes: URH1

15. N-Ribosylnicotinamide:orthophosphate ribosyltransferase (No1)
   nicotinamide ribose + phosphate + 4.9603e-06 prot_W0TEM5 => alpha-D-ribose 1-phosphate + H+ + nicotinamide  (cytoplasm)
   Genes: PNP1

16. ATP:N-ribosylnicotinamide 5'-phosphotransferase (No1)
   ATP + nicotinamide ribose + 0.0001634 prot_W0TD38 => ADP + H+ + NMN  (cytoplasm)
   Genes: NRK1

17. ATP:nicotinamide-nucleotide adenylyltransferase, EC 2.7.7.1, 2.7.7.18
   ATP + H+ + NMN => diphosphate + NAD  (cytoplasm)
   Genes: NMA1

18. Nicotinamide ribonucleotide phosphohydrolase (arm)
   H2O + NMN => pmet_r_0963  (cytoplasm)
   Genes: ISN1 or SDT1

19. Nicotinamide ribonucleotide phosphohydrolase (No1)
   6.3131e-05 prot_W0TA80 + pmet_r_0963 => nicotinamide ribose + phosphate  (cytoplasm)
   Genes: ISN1

20. Nicotinamide ribonucleotide phosphohydrolase (No2)
   6.3131e-05 prot_W0TCZ9 + pmet_r_0963 => nicotinamide ribose + phosphate  (cytoplasm)
   Genes: SDT1

21. Nicotinate D-ribonucleotide phosphohydrolase (No2)
   2.9869e-06 prot_W0TCZ9 + pmet_r_0967 => nicotinate D-ribonucleoside + phosphate  (cytoplasm)
   Genes: SDT1

22. deamido-NAD+:ammonia ligase (AMP-forming) (No1)
   ammonium + ATP + deamido-NAD(+) + 9.5785e-05 prot_W0TDW1 => AMP + diphosphate + 4 H+ + NAD  (cytoplasm)
   Genes: QNS1

23. Deamido-NAD+:L-glutamine amido-ligase (AMP-forming) (No1)
   ATP + deamido-NAD(+) + H2O + L-glutamine + 4.3403e-05 prot_W0TDW1 => AMP + diphosphate + 4 H+ + L-glutamate + NAD  (cytoplasm)
   Genes: QNS1

24. NAD+ phosphohydrolase, EC 3.6.1.9, 3.6.1.22
   H2O + NAD => AMP + 2 H+ + NMN  (cytoplasm)
   Genes: NPP1 or NPY1

25. ATP:NAD+ 2'-phosphotransferase, EC 2.7.1.23
   ATP + NAD => ADP + H+ + NADP(+)  (cytoplasm)
   Genes: KLMA_30282

26. NADP+ 2'-phosphohydrolase (No1)
   H2O + NADP(+) + 2.9869e-06 prot_W0TF20 => NAD + phosphate  (cytoplasm)
   Genes: YMR1